AGORA2 Variovorax paradoxus NBRC 15149: Pyrimidine synthesis
Organism: Variovorax paradoxus NBRC 15149
9 reactions and 19 genes.

- 2 ATP + L-glutamine + H2O + Bicarbonate → 2 ADP + Carbamoyl phosphate + L-glutamate + 2 H+ + phosphate in the cytosol. Carbamoyl-Phosphate Synthase (Glutamine-Hydrolysing) (EC 6.3.5.5), encoded by VPA02S_RS29990 and VPA02S_RS30000. Rhea 18636; KEGG R00575; MetaNetX MNXR96485.
- L-aspartate + Carbamoyl phosphate → N-Carbamoyl-L-aspartate + H+ + phosphate in the cytosol. aspartate carbamoyltransferase (EC 2.1.3.2), encoded by VPA02S_RS30600 or VPA02S_RS16575. Rhea 20016; KEGG R01397; MetaNetX MNXR96080.
- (S)-dihydroorotate + H2O ⇌ N-Carbamoyl-L-aspartate + H+ in the cytosol. Dihydroorotase (EC 3.5.2.3), encoded by VPA02S_RS30605 or VPA02S_RS08520. Rhea 24299; KEGG R01993; MetaNetX MNXR97428.
- ATP + L-glutamine + H2O + UTP → ADP + CTP + L-glutamate + 2 H+ + phosphate in the cytosol. CTP Synthase (Glutamine) (EC 6.3.4.2), encoded by VPA02S_RS26050. Rhea 26429; KEGG R00573; MetaNetX MNXR96945.
- (S)-dihydroorotate + Ubiquinone-8 → Orotate + Ubiquinol-8 in the cytosol. dihydoorotic acid dehydrogenase (quinone8) (EC 1.3.5.2), encoded by VPA02S_RS01615. MetaNetX MNXR68704.
- Orotate + 5-Phospho-alpha-D-ribose 1-diphosphate → Orotidine 5-phosphate + Diphosphate in the cytosol. Orotidine-5-phosphate pyrophosphate phosphoribosyltransferase (EC 2.4.2.10), encoded by VPA02S_RS10900. MetaNetX MNXR69599.
- H+ + Orotidine 5-phosphate → CO2 + UMP in the cytosol. Orotidine-5-Phosphate Decarboxylase (EC 4.1.1.23), encoded by VPA02S_RS13355. Rhea 11599; KEGG R00965; MetaNetX MNXR102190.
- (S)-dihydroorotate + Menaquinone 8 → Menaquinol 8 + Orotate in the cytosol. dihydroorotic acid (menaquinone-8) (EC 1.3.5.2), encoded by VPA02S_RS01615. MetaNetX MNXR26702.
- alpha-D-Ribose 5-phosphate + uracil ⇌ H2O + Pseudouridine 5-phosphate in the cytosol. yUMP synthetase (EC 4.2.1.70), encoded by ((VPA02S_RS05775 or VPA02S_RS13840 or VPA02S_RS08435) and VPA02S_RS29405) or (unknown gene and VPA02S_RS04710 and VPA02S_RS24990 and VPA02S_RS01445 and VPA02S_RS01435 and VPA02S_RS05965). MetaNetX MNXR70083.